Path2Models BMID000000142136: Biosynthesis of unsaturated fatty acids
Organism: Mycobacterium tuberculosis (strain CCDC5180)
12 reactions and 11 genes.
The model assigns no subsystems; reactions are grouped by the KEGG pathway of their KEGG reaction, so a group may be only a fragment of its pathway. Arrows are two-way because the pipeline did not curate directions.

- Oleoyl-[acyl-carrier protein] + 2 H2O + an oxidized electron acceptor <=> Octadecanoyl-[acyl-carrier protein] + AH2 + dioxygen in the intracellular. Acyl-[acyl-carrier-protein],hydrogen-donor:oxygen oxidoreductase (EC 1.14.19.2), encoded by CCDC5180_0753 or CCDC5180_1002.
- H(+) + NADH(2-) + (2E)-Octadecenoyl-[acp] <=> Octadecanoyl-[acyl-carrier protein] + NAD(+) in the intracellular. R07765 (EC 1.3.1.93), encoded by CCDC5180_2298.
- 2 H(+) + 2 ferrocytochrome b5 + stearoyl-CoA(4-) + dioxygen <=> 2 ferricytochrome b5 + 2 H2O + oleoyl-CoA(4-) in the intracellular. steroyl-CoA,hydrogen-donor:oxygen oxidoreductase (EC 1.14.19.1), encoded by CCDC5180_0753 or CCDC5180_1002.
- H2O + oleoyl-CoA(4-) <=> H(+) + CoA + oleate in the intracellular. Oleoyl-CoA hydrolase (EC 3.1.2.-, 3.1.2.2, 3.1.2.20), encoded by CCDC5180_1483 or CCDC5180_2374.
- H(+) + 3-Oxostearoyl-[acp] + NADPH <=> 3-Hydroxyoctadecanoyl-[acp] + NADP(+) in the intracellular. R07763 (EC 1.1.1.100), encoded by CCDC5180_0224 or CCDC5180_1241 or CCDC5180_3193 or CCDC5180_3252 or CCDC5180_2298.
- H2O + (2E)-Octadecenoyl-[acp] <=> 3-Hydroxyoctadecanoyl-[acp] in the intracellular. R07764 (EC 4.2.1.134), encoded by CCDC5180_2298.
- H(+) + 3-oxooctadecanoyl-CoA(4-) + NADPH <=> 3-hydroxyoctadecanoyl-CoA(4-) + NADP(+) in the intracellular. R07759 (EC 1.1.1.-, 1.1.1.211, 1.1.1.330), encoded by CCDC5180_0224 or CCDC5180_1241 or CCDC5180_3193 or CCDC5180_3252.
- CO(2) + 3-Oxostearoyl-[acp] + holo-[acyl-carrier protein] <=> carboxyacetyl-[acyl-carrier protein] + palmitoyl-[acyl-carrier protein] in the intracellular. R07762 (EC 2.3.1.179, 2.3.1.199, 2.3.1.41), encoded by CCDC5180_2298.
- H2O + (2E,6Z,9Z,12Z,15Z,18Z)-Tetracosahexa-2,6,9,12,15,18-enoyl-CoA <=> (6Z,9Z,12Z,15Z,18Z)-3-Hydroxytetracosapenta-6,9,12,15,18-enoyl-CoA in the intracellular. R07951 (EC 4.2.1.-), encoded by CCDC5180_0788.
- H2O + stearoyl-CoA(4-) <=> H(+) + CoA + stearate in the intracellular. Stearoyl-CoA hydrolase (EC 3.1.2.2, 3.1.2.20), encoded by CCDC5180_1483 or CCDC5180_2374.
- H2O + palmitoyl-CoA <=> H(+) + palmitate + CoA in the intracellular. Palmitoyl-CoA hydrolase (EC 3.1.2.2, 3.1.2.22), encoded by CCDC5180_1483 or CCDC5180_2374 or CCDC5180_1996.
- H2O + (2E,6Z,9Z,12Z,15Z,18Z,21Z)-Tetracosahepta-2,6,9,12,15,18,21-enoyl- CoA <=> (6Z,9Z,12Z,15Z,18Z,21Z)-3-Hydroxytetracosahexa-6,9,12,15,18,21- enoyl-CoA in the intracellular. R07935 (EC 4.2.1.-, 4.2.1.74), encoded by CCDC5180_0788.

Genes: CCDC5180_0753, CCDC5180_1002, CCDC5180_0224, CCDC5180_1241, CCDC5180_3193, CCDC5180_3252, CCDC5180_2298, CCDC5180_0788, CCDC5180_1483, CCDC5180_2374, CCDC5180_1996